The Consensus Genome-Scale Metabolic Model of Yeast (hongzhonglu/digital_cell_course): Transport [c, e] (part 2 of 2)
Organism: Saccharomyces cerevisiae S288C
208 reactions and 85 genes.

121. Cytidine- 2'- Monophosphate transport in via proton symport (r_4371)
   H+ [extracellular] + cytidine 2'-phosphate [extracellular] ⇌ H+ [cytoplasm] + cytidine 2'-phosphate [cytoplasm]
   Note: added after the Biolog update (PR #149); seed:rxn05724;cytidine 2'-phosphate_P Source

122. 2',3'-Cyclic UMP transport in via proton symport (r_4373)
   H+ [extracellular] + 2',3'-cyclic UMP [extracellular] ⇌ H+ [cytoplasm] + 2',3'-cyclic UMP [cytoplasm]
   Note: added after the Biolog update (PR #149); seed:rxn11402;2',3'-cyclic UMP_P Source

123. 3-Sulfino-L-alanine transport via proton antiport (r_4375)
   H+ [extracellular] + 3-sulfino-L-alanine [extracellular] ⇌ H+ [cytoplasm] + 3-sulfino-L-alanine [cytoplasm]
   Note: added after the Biolog update (PR #149); seed:rxn12567;3-sulfino-L-alanine_S Source

124. 3AMP transport via diffusion (extracellular to periplasm) (r_4377)
   3'-AMP [extracellular] ⇌ 3'-AMP [cytoplasm]
   Note: added after the Biolog update (PR #149); seed:rxn07973;3'-AMP_P Source

125. Palatinose transport in via proton symport (r_4379)
   H+ [extracellular] + 6-O-alpha-D-glucopyranosyl-D-fructofuranose [extracellular] ⇌ H+ [cytoplasm] + 6-O-alpha-D-glucopyranosyl-D-fructofuranose [cytoplasm]
   Note: added after the Biolog update (PR #149); seed:rxn05629;6-O-alpha-D-glucopyranosyl-D-fructofuranose_C Source

126. Acetylcysteine transport via proton symport (r_4381)
   H+ [extracellular] + N-acetyl-L-cysteine [extracellular] ⇌ H+ [cytoplasm] + N-acetyl-L-cysteine [cytoplasm]
   Note: added after the Biolog update (PR #149); seed:rxn12528;N-acetyl-L-cysteine_S Source

127. etrathionate transport via diffusion (r_4383)
   tetrathionate [extracellular] ⇌ tetrathionate [cytoplasm]
   Note: added after the Biolog update (PR #149); bigg:TETtex;tetrathionate_S Source

128. 5-Dehydro-D-gluconate transport via proton symport (r_4385)
   H+ [extracellular] + 5-dehydro-D-gluconate [extracellular] ⇌ H+ [cytoplasm] + 5-dehydro-D-gluconate [cytoplasm]
   Note: added after the Biolog update (PR #149); rhea:28819;5-dehydro-D-gluconate_C Source

129. ala-L-asp-L transport via proton symport (r_4387)
   H+ [extracellular] + Ala-Asp [extracellular] ⇌ H+ [cytoplasm] + Ala-Asp [cytoplasm]
   Genes: DAL5 [YJR152W] or PTR2 [YKR093W]
   Note: added after the Biolog update (PR #149); seed:rxn12628;Ala-Asp_N Source

130. 2',3'-Cyclic CMP transport in via proton symport (r_4389)
   H+ [extracellular] + 2',3'-cyclic CMP [extracellular] ⇌ H+ [cytoplasm] + 2',3'-cyclic CMP [cytoplasm]
   Note: added after the Biolog update (PR #149); seed:rxn11401;2',3'-cyclic CMP_P Source

131. Methanol diffusion (r_4391)
   methanol [cytoplasm] → methanol [extracellular]
   Note: added after the Biolog update (PR #149); rhea:34871;methyl alpha-D-glucopyranoside_C Source

132. alpha-Methyl-D-glucoside transport via proton symport (r_4392)
   H+ [extracellular] + methyl alpha-D-glucopyranoside [extracellular] ⇌ H+ [cytoplasm] + methyl alpha-D-glucopyranoside [cytoplasm]
   Note: added after the Biolog update (PR #149); seed:rxn12524;methyl alpha-D-glucopyranoside_C Source | MetaNetX ID curated (PR #220)

133. D-tagatose uptake via diffusion (r_4395)
   D-tagatose [extracellular] ⇌ D-tagatose [cytoplasm]
   Genes: HXT15 [YDL245C] or HXT7 [YDR342C] or HXT6 [YDR343C] or HXT3 [YDR345C] or HXT13 [YEL069C] or HXT10 [YFL011W] or HXT4 [YHR092C] or HXT1 [YHR094C] or HXT5 [YHR096C] or HXT8 [YJL214W] or HXT9 [YJL219W] or HXT16 [YJR158W] or HXT2 [YMR011W] or HXT17 [YNR072W] or HXT11 [YOL156W]
   Note: added after the Biolog update (PR #149); D-tagatose_C Source

134. Ala-Gln transport via proton symport (r_4398)
   H+ [extracellular] + Ala-Gln [extracellular] ⇌ H+ [cytoplasm] + Ala-Gln [cytoplasm]
   Genes: DAL5 [YJR152W] or PTR2 [YKR093W]
   Note: added after the Biolog update (PR #149); seed:rxn12568;Ala-Gln_N Source

135. Ala-Thr transport via proton symport (extracellular to cytosol) (r_4402)
   H+ [extracellular] + Ala-Thr [extracellular] ⇌ H+ [cytoplasm] + Ala-Thr [cytoplasm]
   Genes: DAL5 [YJR152W] or PTR2 [YKR093W]
   Note: added after the Biolog update (PR #149); Ala-Thr_N Source

136. Gly-Asn transport via proton symport (extracellular to cytosol) (r_4404)
   H+ [extracellular] + Gly-Asn [extracellular] ⇌ H+ [cytoplasm] + Gly-Asn [cytoplasm]
   Genes: DAL5 [YJR152W] or PTR2 [YKR093W]
   Note: added after the Biolog update (PR #149); Gly-Asn_N Source

137. glycerol 1-phosphate transport (r_4405)
   glycerol 1-phosphate [extracellular] ⇌ glycerol 1-phosphate [cytoplasm]
   Note: added after the Biolog update (PR #149); glycerol 1-phosphate_P Source

138. D-O-Phosphoserine transport in/out via proton symport (r_4406)
   H+ [extracellular] + O-phosphonatooxy-D-serine(2-) [extracellular] ⇌ H+ [cytoplasm] + O-phosphonatooxy-D-serine(2-) [cytoplasm]
   Note: added after the Biolog update (PR #149); seed:rxn05639;O-phosphonatooxy-D-serine(2-)_P Source

139. L-alanyl-L-glutamate transport in via proton symport (r_4408)
   H+ [extracellular] + Ala-Glu [extracellular] ⇌ H+ [cytoplasm] + Ala-Glu [cytoplasm]
   Genes: DAL5 [YJR152W] or PTR2 [YKR093W]
   Note: added after the Biolog update (PR #149); rhea:35131;Ala-Glu_N Source

140. L-Cysteate transport via proton symport (r_4419)
   H+ [extracellular] + L-cysteate [extracellular] ⇌ H+ [cytoplasm] + L-cysteate [cytoplasm]
   Note: added after the Biolog update (PR #149); seed:rxn12602;L-cysteate_S Source

141. 2-Hydroxyethanesulfonate transport via proton symport (r_4421)
   H+ [extracellular] + 2-hydroxyethane-1-sulfonate [extracellular] ⇌ H+ [cytoplasm] + 2-hydroxyethane-1-sulfonate [cytoplasm]
   Note: added after the Biolog update (PR #149); seed:rxn12535;2-hydroxyethane-1-sulfonate_S Source

142. 3-Oxalomalate transport via proton symport (r_4422)
   H+ [extracellular] + 3-oxalomalate(3-) [extracellular] ⇌ H+ [cytoplasm] + 3-oxalomalate(3-) [cytoplasm]
   Note: added after the Biolog update (PR #149); seed:rxn12545;3-oxalomalate(3-)_C Source

143. Gly-Gln transport via proton symport (r_4424)
   H+ [extracellular] + Gly-Gln [extracellular] ⇌ H+ [cytoplasm] + Gly-Gln [cytoplasm]
   Genes: DAL5 [YJR152W] or PTR2 [YKR093W]
   Note: added after the Biolog update (PR #149); seed:rxn12555;Gly-Gln_N Source

144. N-Acetylmethionine transport via proton symport (r_4427)
   H+ [extracellular] + N(alpha)-acetyl-L-methionine [extracellular] ⇌ H+ [cytoplasm] + N(alpha)-acetyl-L-methionine [cytoplasm]
   Note: added after the Biolog update (PR #149); seed:rxn12570;N(alpha)-acetyl-L-methionine_S Source

145. Phosphotyrosine transport via proton symport (r_4428)
   H+ [extracellular] + O(4)-phospho-L-tyrosine [extracellular] ⇌ H+ [cytoplasm] + O(4)-phospho-L-tyrosine [cytoplasm]
   Note: added after the Biolog update (PR #149); seed:rxn12580;O(4)-phospho-L-tyrosine_P Source

146. Ala-His transport via proton symport (r_4429)
   H+ [extracellular] + Ala-His [extracellular] ⇌ H+ [cytoplasm] + Ala-His [cytoplasm]
   Genes: DAL5 [YJR152W] or PTR2 [YKR093W]
   Note: added after the Biolog update (PR #149); seed:rxn12594;Ala-His_N Source

147. thymidine 3-monophosphate transport (r_4433)
   thymidine 3'-monophosphate [extracellular] ⇌ thymidine 3'-monophosphate [cytoplasm]
   Note: added after the Biolog update (PR #149); thymidine 3'-monophosphate_P Source

148. thymidine 5-monophosphate transport (r_4434)
   thymidine 5'-monophosphate [extracellular] ⇌ thymidine 5'-monophosphate [cytoplasm]
   Note: added after the Biolog update (PR #149); thymidine 5'-monophosphate_P Source

149. Gly-Glu transport via proton symport (extracellular to cytosol) (r_4437)
   H+ [extracellular] + Gly-Glu [extracellular] ⇌ H+ [cytoplasm] + Gly-Glu [cytoplasm]
   Genes: DAL5 [YJR152W] or PTR2 [YKR093W]
   Note: added after the Biolog update (PR #149); Gly-Glu_N Source

150. 23cGMP transport via diffusion (extracellular to periplasm) (r_4443)
   2',3'-cyclic GMP [extracellular] ⇌ 2',3'-cyclic GMP [cytoplasm]
   Note: added after the Biolog update (PR #149); seed:rxn07927;2',3'-cyclic GMP_P Source

151. D-Glycerate 2-phosphate transport in/out via proton symport (r_4444)
   H+ [extracellular] + 2-phospho-D-glyceric acid [extracellular] ⇌ 2-phospho-D-glyceric acid [cytoplasm] + H+ [cytoplasm]
   Note: added after the Biolog update (PR #149); seed:rxn05474;2-phospho-D-glyceric acid_P Source

152. 3-Phospho-D-glycerate transport in/out via proton symport (r_4445)
   H+ [extracellular] + 3-phosphonato-D-glycerate(3-) [extracellular] ⇌ 3-phosphonato-D-glycerate(3-) [cytoplasm] + H+ [cytoplasm]
   Note: added after the Biolog update (PR #149); seed:rxn05479;3-phosphonato-D-glycerate(3-)_P Source

153. D-glucose 1-phosphate transport via diffusion (r_4446)
   D-glucose 1-phosphate [extracellular] ⇌ D-glucose 1-phosphate [cytoplasm]
   Note: added after the Biolog update (PR #149); seed:rxn08545;D-glucose 1-phosphate_P Source

154. carbamoyl phosphate nuclear transport via diffusion (r_4447)
   carbamoyl phosphate [extracellular] ⇌ carbamoyl phosphate [cytoplasm]
   Note: added after the Biolog update (PR #149); seed:rxn09823;carbamoyl phosphate_P Source

155. Met-Ala transport via proton symport (extracellular to cytosol) (r_4448)
   H+ [extracellular] + Met-Ala [extracellular] ⇌ H+ [cytoplasm] + Met-Ala [cytoplasm]
   Genes: DAL5 [YJR152W] or PTR2 [YKR093W]
   Note: added after the Biolog update (PR #149); Met-Ala_N Source

156. O-Phospho-L-serine transport in via proton symport (r_4450)
   H+ [extracellular] + 3-phospho-serine [extracellular] ⇌ 3-phospho-serine [cytoplasm] + H+ [cytoplasm]
   Note: added after the Biolog update (PR #149); seed:rxn05640;3-phospho-serine_P Source

157. GMP transport via proton symport (r_4451)
   H+ [extracellular] + GMP [extracellular] ⇌ GMP [cytoplasm] + H+ [cytoplasm]
   Note: added after the Biolog update (PR #149); seed:rxn05471;GMP_P Source

158. myo-inositol phosphate transport via diffusion (extracellular to periplasm) (r_4452)
   myo-inositol hexakisphosphate [extracellular] ⇌ myo-inositol hexakisphosphate [cytoplasm]
   Note: added after the Biolog update (PR #149); seed:rxn08925;myo-inositol hexakisphosphate_P Source

159. D-glucose 6-phosphate transport (r_4453)
   D-glucose 6-phosphate [extracellular] ⇌ D-glucose 6-phosphate [cytoplasm]
   Note: added after the Biolog update (PR #149); bigg:G6Ptex;D-glucose 6-phosphate_P Source | MetaNetX ID curated (PR #220)

160. UMP transport (r_4454)
   UMP [extracellular] ⇌ UMP [cytoplasm]
   Note: added after the Biolog update (PR #149); rhea:27926;UMP_P Source

161. Phosphoenolpyruvate transport in via proton symport (r_4455)
   H+ [extracellular] + phosphoenolpyruvate [extracellular] ⇌ H+ [cytoplasm] + phosphoenolpyruvate [cytoplasm]
   Note: added after the Biolog update (PR #149); seed:rxn05630;phosphoenolpyruvate_P Source

162. Mannose 6-phosphate transport via diffusion (extracellular to periplasm) (r_4456)
   D-mannose 6-phosphate [extracellular] ⇌ D-mannose 6-phosphate [cytoplasm]
   Note: added after the Biolog update (PR #149); seed:rxn08880;D-mannose 6-phosphate_P Source

163. 6-Phospho-D-gluconate transport in/out via proton symport (r_4458)
   H+ [extracellular] + 6-phospho-D-gluconate [extracellular] ⇌ 6-phospho-D-gluconate [cytoplasm] + H+ [cytoplasm]
   Note: added after the Biolog update (PR #149); seed:rxn05482;6-phospho-D-gluconate_P Source

164. MAN1P transport in/out via proton symport (r_4459)
   H+ [extracellular] + D-mannose 1-phosphate [extracellular] ⇌ D-mannose 1-phosphate [cytoplasm] + H+ [cytoplasm]
   Note: added after the Biolog update (PR #149); seed:rxn05609;D-mannose 1-phosphate_P Source

165. Pyrophosphate transport in via proton symport (r_4460)
   2 H+ [extracellular] + diphosphate [extracellular] ⇌ diphosphate [cytoplasm] + 2 H+ [cytoplasm]
   Note: added after the Biolog update (PR #149); seed:rxn11395;diphosphate_P Source

166. Choline phosphate intracellular transport (r_4461)
   choline phosphate [extracellular] ⇌ choline phosphate [cytoplasm]
   Note: added after the Biolog update (PR #149); choline phosphate_P Source

167. thiosulfate transport (r_4462)
   thiosulfate [extracellular] ⇌ thiosulfate [cytoplasm]
   Note: added after the Biolog update (PR #149); rhea:32807;thiosulfate_S Source

168. AMP transport in/out via proton symport (r_4463)
   H+ [extracellular] + AMP [extracellular] ⇌ AMP [cytoplasm] + H+ [cytoplasm]
   Note: added after the Biolog update (PR #149); seed:rxn05497;AMP_P Source

169. 23cAMP transport via diffusion (extracellular to periplasm) (r_4464)
   2',3'-cyclic AMP [extracellular] ⇌ 2',3'-cyclic AMP [cytoplasm]
   Note: added after the Biolog update (PR #149); seed:rxn07925;2',3'-cyclic AMP_P Source

170. Adenosine- 2'-Monophosphate transport in via proton symport (r_4465)
   H+ [extracellular] + adenosine 2'-phosphate [extracellular] ⇌ adenosine 2'-phosphate [cytoplasm] + H+ [cytoplasm]
   Note: added after the Biolog update (PR #149); seed:rxn05721;CMP_P Source

171. CMP transport in/out via proton symport (r_4466)
   H+ [extracellular] + CMP [extracellular] ⇌ CMP [cytoplasm] + H+ [cytoplasm]
   Note: added after the Biolog update (PR #149); seed:rxn05525;CMP_P Source

172. D-glucosamine transport via diffusion (extracellular to periplasm) (r_4467)
   D-Glucosamine [extracellular] ⇌ D-Glucosamine [cytoplasm]
   Note: added after the Biolog update (PR #149); seed:rxn08593;D-Glucosamine_C Source

173. Dihydroxyacetone transport via facilitated diffusion (r_4470)
   glycerone [extracellular] ⇌ glycerone [cytoplasm]
   Note: added after the Biolog update (PR #149); seed:rxn05532;glycerone_C Source

174. Ala-Leu transport via proton symport (extracellular to cytosol) (r_4471)
   H+ [extracellular] + Ala-Leu [extracellular] ⇌ H+ [cytoplasm] + Ala-Leu [cytoplasm]
   Genes: DAL5 [YJR152W] or PTR2 [YKR093W]
   Note: added after the Biolog update (PR #149); Ala-Leu_N Source

175. L-alanylglycine transport via proton antiport (r_4473)
   H+ [extracellular] + Ala-Gly [extracellular] ⇌ H+ [cytoplasm] + Ala-Gly [cytoplasm]
   Genes: DAL5 [YJR152W] or PTR2 [YKR093W]
   Note: added after the Biolog update (PR #149); seed:rxn12625;Ala-Gly_N Source

176. N-acetyl-L-glutamate transport (r_4475)
   N-acetyl-L-glutamate [extracellular] ⇌ N-acetyl-L-glutamate [cytoplasm]
   Note: added after the Biolog update (PR #149); N-acetyl-L-glutamate_N Source

177. Lipoamide transport via proton symport (r_4477)
   H+ [extracellular] + lipoamide [extracellular] ⇌ H+ [cytoplasm] + lipoamide [cytoplasm]
   Note: added after the Biolog update (PR #149); seed:rxn12577;lipoamide_S Source

178. L-methionine S-oxide transport via diffusion (extracellular) (r_4478)
   L-Methionine S-oxide [extracellular] ⇌ L-Methionine S-oxide [cytoplasm]
   Note: added after the Biolog update (PR #149); seed:rxn08915;L-Methionine S-oxide_S Source

179. Cysteamine transport via proton antiport (r_4480)
   H+ [extracellular] + cysteamine [extracellular] ⇌ H+ [cytoplasm] + cysteamine [cytoplasm]
   Note: added after the Biolog update (PR #149); seed:rxn12622;cysteamine S-phosphate_P Source

180. Ca(2+) transport (r_4587)
   H+ [extracellular] + Ca(2+) [extracellular] ⇌ H+ [cytoplasm] + Ca(2+) [cytoplasm]
   Genes: SMF1 [YOL122C]
   Note: added for BiomassUpdate (PR #174)

181. chloride transport (r_4588)
   chloride [extracellular] ⇌ chloride [cytoplasm]
   Genes: BOR1 [YNL275W]
   Note: added for BiomassUpdate (PR #174)

182. Cu2(+) transport (r_4589)
   H+ [extracellular] + Cu2(+) [extracellular] ⇌ H+ [cytoplasm] + Cu2(+) [cytoplasm]
   Genes: SMF1 [YOL122C]
   Note: added for BiomassUpdate (PR #174)

183. Mn(2+) transport (r_4590)
   H+ [extracellular] + Mn(2+) [extracellular] ⇌ H+ [cytoplasm] + Mn(2+) [cytoplasm]
   Genes: ALR1 [YOL130W]
   Note: added for BiomassUpdate (PR #174)

184. Zn(2+) transport (r_4591)
   H+ [extracellular] + Zn(2+) [extracellular] ⇌ H+ [cytoplasm] + Zn(2+) [cytoplasm]
   Genes: ZRT1 [YGL255W] or ZRT2 [YLR130C]
   Note: added for BiomassUpdate (PR #174)

185. Mg(2+) transport (r_4592)
   H+ [extracellular] + Mg(2+) [extracellular] ⇌ H+ [cytoplasm] + Mg(2+) [cytoplasm]
   Genes: HIP1 [YGR191W] or ALR1 [YOL130W]
   Note: added for BiomassUpdate (PR #174)

186. ethyl hexanoate transport (r_4639)
   ethyl hexanoate [cytoplasm] ⇌ ethyl hexanoate [extracellular]
   Note: added for FA ester pathways (PR #190)

187. ethyl octanoate transport (r_4640)
   ethyl octanoate [cytoplasm] ⇌ ethyl octanoate [extracellular]
   Note: added for FA ester pathways (PR #190)

188. ethyl butanoate transport (r_4641)
   ethyl butanoate [cytoplasm] ⇌ ethyl butanoate [extracellular]
   Note: added for FA ester pathways (PR #190)

189. hexyl acetate transport (r_4642)
   hexyl acetate [cytoplasm] → hexyl acetate [extracellular]
   Note: added for FA ester pathways (PR #190)

190. ethyl decanoate transport (r_4643)
   ethyl decanoate [cytoplasm] → ethyl decanoate [extracellular]
   Note: added for FA ester pathways (PR #190)

191. propanal transport, cytosol (r_4656)
   propanal [cytoplasm] ⇌ propanal [extracellular]
   Note: added for FA ester pathways (PR #190)

192. 1-propyl alcohol transport, cytosol (r_4657)
   propanol [cytoplasm] ⇌ propanol [extracellular]
   Note: added for FA ester pathways (PR #190)

193. methional transport, cytosol (r_4665)
   methional [cytoplasm] ⇌ methional [extracellular]
   Note: added for FA ester pathways (PR #190)

194. methionol transport, cytosol (r_4666)
   methionol [cytoplasm] ⇌ methionol [extracellular]
   Note: added for FA ester pathways (PR #190)

195. (4-hydroxyphenyl)acetaldehyde transport, cytosol (r_4674)
   (4-hydroxyphenyl)acetaldehyde [cytoplasm] ⇌ (4-hydroxyphenyl)acetaldehyde [extracellular]
   Note: added for FA ester pathways (PR #190)

196. tyrosol transport, cytosol (r_4675)
   tyrosol [cytoplasm] ⇌ tyrosol [extracellular]
   Note: added for FA ester pathways (PR #190)

197. tyrosyl acetate transport (r_4688)
   tyrosyl acetate [cytoplasm] → tyrosyl acetate [extracellular]
   Note: added for FA ester pathways (PR #190)

198. methionyl acetate transport (r_4691)
   methionyl acetate [cytoplasm] → methionyl acetate [extracellular]
   Note: added for FA ester pathways (PR #190)

199. propyl acetate transport (r_4694)
   propyl acetate [cytoplasm] → propyl acetate [extracellular]
   Note: added for FA ester pathways (PR #190)

200. ethyl-(2S)-lactate transport (r_4726)
   ethyl (2S)-lactate [cytoplasm] ⇌ ethyl (2S)-lactate [extracellular]
   Note: Volatile esters and polyphosphate curation (PR #337)

201. ethyl-(2R)-lactate transport (r_4728)
   ethyl (2R)-lactate [cytoplasm] ⇌ ethyl (2R)-lactate [extracellular]
   Note: Volatile esters and polyphosphate curation (PR #337)

202. diethyl-succinate transport (r_4730)
   diethyl succinate [cytoplasm] ⇌ diethyl succinate [extracellular]
   Note: Volatile esters and polyphosphate curation (PR #337)

203. monoethyl-succinate transport (r_4732)
   monoethyl succinate [cytoplasm] ⇌ monoethyl succinate [extracellular]
   Note: Volatile esters and polyphosphate curation (PR #337)

204. ethyl-benzoate transport (r_4734)
   ethyl benzoate [cytoplasm] ⇌ ethyl benzoate [extracellular]
   Note: Volatile esters and polyphosphate curation (PR #337)

205. ethyl-pyruvate transport (r_4736)
   ethyl pyruvate [cytoplasm] ⇌ ethyl pyruvate [extracellular]
   Note: Volatile esters and polyphosphate curation (PR #337)

206. benzyl-acetate transport (r_4738)
   benzyl acetate [cytoplasm] ⇌ benzyl acetate [extracellular]
   Note: Volatile esters and polyphosphate curation (PR #337)

207. ethyl-isobutyrate transport (r_4740)
   ethyl isobutyrate [cytoplasm] ⇌ ethyl isobutyrate [extracellular]
   Note: Volatile esters and polyphosphate curation (PR #337)

208. ethyl-2-methylbutyrate transport (r_4742)
   ethyl 2-methylbutyrate [cytoplasm] ⇌ ethyl 2-methylbutyrate [extracellular]
   Note: Volatile esters and polyphosphate curation (PR #337)